EMBL GEMs Ruminococcus torques ATCC 27756: Pyruvate metabolism
Organism: Ruminococcus torques ATCC 27756
10 reactions and 10 genes.
The model file names no subsystems; reactions are grouped by the subsystem or pathway that their identifiers have in BiGG, VMH, KEGG or MetaCyc, so a group may be only a fragment of its pathway.

1. Acetate kinase (ACKr), EC 2.7.2.15
   Acetate + ATP ⇌ Acetyl phosphate + ADP  (cytosol)
   Genes: WP_004846206.1

2. Phosphotransacetylase (PTAr), EC 2.3.1.8
   Acetyl-CoA + Phosphate ⇌ Acetyl phosphate + Coenzyme A  (cytosol)
   Genes: WP_004846207.1

3. Aldose reductase (acetol) (ALR3)
   Acetol + H+ + Nicotinamide adenine dinucleotide phosphate - reduced → (S)-Propane-1,2-diol + Nicotinamide adenine dinucleotide phosphate  (cytosol)

4. D-lactate dehydrogenase (LDH_D), EC 1.1.1.28
   D-Lactate + Nicotinamide adenine dinucleotide ⇌ H+ + Nicotinamide adenine dinucleotide - reduced + Pyruvate  (cytosol)
   Genes: WP_004847944.1 or WP_009243446.1

5. Pyruvate formate lyase (PFL), EC 2.3.1.54
   Coenzyme A + Pyruvate → Acetyl-CoA + Formate  (cytosol)
   Genes: WP_004848042.1 or (WP_004848042.1 and WP_004848044.1)

6. Acetaldehyde dehydrogenase (acetylating) (ACALD), EC 1.2.1.10
   Acetaldehyde + Coenzyme A + Nicotinamide adenine dinucleotide ⇌ Acetyl-CoA + H+ + Nicotinamide adenine dinucleotide - reduced  (cytosol)
   Genes: WP_004847487.1

7. Succinyl-CoA:acetate CoA transferase (SUCOAACTr), EC 2.8.3.18
   Acetate + Succinyl-CoA ⇌ Acetyl-CoA + Succinate  (cytosol)

8. Oxaloacetate decarboxylase (OAADC), EC 4.1.1.3
   H+ + Oxaloacetate → CO2 + Pyruvate  (cytosol)
   Genes: WP_004845028.1 or (WP_004845027.1 and WP_004845028.1)

9. Alcohol dehydrogenase  reverse rxn  acetaldehyde   ethanol (ALCD2ir), EC 1.1.1.71
   Acetaldehyde + H+ + Nicotinamide adenine dinucleotide - reduced → Ethanol + Nicotinamide adenine dinucleotide  (cytosol)
   Genes: WP_004847618.1

10. Alcohol dehydrogenase (ethanol) (ALCD2x), EC 1.1.1.71
   Ethanol + Nicotinamide adenine dinucleotide ⇌ Acetaldehyde + H+ + Nicotinamide adenine dinucleotide - reduced  (cytosol)
   Genes: WP_004847487.1 or WP_004847618.1

Genes: WP_004847487.1, WP_004846206.1, WP_004847618.1, WP_004847944.1, WP_009243446.1, WP_004845028.1, WP_004845027.1, WP_004848042.1, WP_004848044.1, WP_004846207.1